One subsystem of ecModel (SysBioChalmers/EnzymeConstrained_humanModels), a genome-scale metabolic model of Homo sapiens: 541 reactions and 55 genes (part 1 of 4).

- HCO3- [cytosol] + 2-hydroxy-atorvastatin-acid / ortho-hydroxy-atorvastatin acid [extracellular] => HCO3- [extracellular] + 2-hydroxy-atorvastatin-acid / ortho-hydroxy-atorvastatin acid [cytosol]. uptake of 2-hydroxy-atorvastatin-acid into hepatocytes, encoded by SLCO1B1 or SLCO2B1.
- HCO3- [extracellular] + 2-hydroxy-atorvastatin-acid / ortho-hydroxy-atorvastatin acid [cytosol] => HCO3- [cytosol] + 2-hydroxy-atorvastatin-acid / ortho-hydroxy-atorvastatin acid [extracellular]. uptake of 2-hydroxy-atorvastatin-acid into hepatocytes (reversible), encoded by SLCO1B1 or SLCO2B1.
- HCO3- [cytosol] + 2-hydroxy-atorvastatin-lactone / ortho-hydroxy-atorvastatin lactone [extracellular] => HCO3- [extracellular] + 2-hydroxy-atorvastatin-lactone / ortho-hydroxy-atorvastatin lactone [cytosol]. uptake of 2-hydroxy-atorvastatin-lactone into hepatocytes, encoded by SLCO1B1 or SLCO2B1.
- HCO3- [extracellular] + 2-hydroxy-atorvastatin-lactone / ortho-hydroxy-atorvastatin lactone [cytosol] => HCO3- [cytosol] + 2-hydroxy-atorvastatin-lactone / ortho-hydroxy-atorvastatin lactone [extracellular]. uptake of 2-hydroxy-atorvastatin-lactone into hepatocytes (reversible), encoded by SLCO1B1 or SLCO2B1.
- HCO3- [cytosol] + 3'-alpha,5'beta-dihydroxy-pravastatin / 3'-alpha5'beta6'beta-trihydroxy pravastatin [extracellular] => HCO3- [extracellular] + 3'-alpha,5'beta-dihydroxy-pravastatin / 3'-alpha5'beta6'beta-trihydroxy pravastatin [cytosol]. uptake of 3-alpha-5-beta-dihydroxy pravastatin by hepatocytes, encoded by SLCO1B1 or SLCO2B1.
- HCO3- [extracellular] + 3'-alpha,5'beta-dihydroxy-pravastatin / 3'-alpha5'beta6'beta-trihydroxy pravastatin [cytosol] => HCO3- [cytosol] + 3'-alpha,5'beta-dihydroxy-pravastatin / 3'-alpha5'beta6'beta-trihydroxy pravastatin [extracellular]. uptake of 3-alpha-5-beta-dihydroxy pravastatin by hepatocytes (reversible), encoded by SLCO1B1 or SLCO2B1.
- HCO3- [cytosol] + 3'-S-hydroxy-pravastatin [extracellular] => HCO3- [extracellular] + 3'-S-hydroxy-pravastatin [cytosol]. uptake of 3-hydroxy pravastatin by hepatocytes, encoded by SLCO1B1 or SLCO2B1.
- ATP [cytosol] + H2O [cytosol] + 3'-S-hydroxy-pravastatin [cytosol] => ADP [cytosol] + H+ [cytosol] + Pi [cytosol] + 3'-S-hydroxy-pravastatin [extracellular]. efflux of 3-S-hydroxy-pravastatin into bile, encoded by ABCC2 or ABCB11 or ABCG2.
- ATP + CoA + 3'-S-hydroxy-pravastatin => AMP + PPi + 3'-S-hydroxy-pravastatin-CoA in the cytosol. 3HPVSCOAhc, no gene assigned.
- 3'-S-hydroxy-pravastatin-CoA [cytosol] => 3'-S-hydroxy-pravastatin-CoA [peroxisome]. 3HPVSCOAitx, no gene assigned.
- 3'-S-hydroxy-pravastatin-CoA [peroxisome] => 3'-S-hydroxy-pravastatin-CoA [cytosol]. 3HPVSCOAitx (reversible), no gene assigned.
- 3'-S-hydroxy-pravastatin-CoA [cytosol] => 3'-S-hydroxy-pravastatin-CoA [mitochondria]. 3HPVSCOAitm (reversible), no gene assigned.
- 3'-S-hydroxy-pravastatin-CoA [mitochondria] => 3'-S-hydroxy-pravastatin-CoA [cytosol]. 3HPVSCOAitm, no gene assigned.
- 2 CoA + 2 FAD + 2 H2O + 2 NAD+ + 3'-S-hydroxy-pravastatin-CoA => pmet_3HPVSTETCOAhcm in the mitochondria. beta oxidation of 3-S-hydroxy-pravastatin-CoA to tatranor-CoA derivative in hepatocytes, mitochondria (arm), encoded by ACADVL or HADHA or HADHB.
- 6.825e-06 prot_P49748 [extracellular] + pmet_3HPVSTETCOAhcm [mitochondria] => 2 acetyl-CoA [mitochondria] + 2 FADH2 [mitochondria] + 2 H+ [mitochondria] + 2 NADH [mitochondria] + O2 [mitochondria] + 3'-S-hydroxy-pravastatin-tetranor-CoA [mitochondria]. beta oxidation of 3-S-hydroxy-pravastatin-CoA to tatranor-CoA derivative in hepatocytes, mitochondria (No1), encoded by ACADVL.
- 2.3837e-06 prot_P40939 [extracellular] + pmet_3HPVSTETCOAhcm [mitochondria] => 2 acetyl-CoA [mitochondria] + 2 FADH2 [mitochondria] + 2 H+ [mitochondria] + 2 NADH [mitochondria] + O2 [mitochondria] + 3'-S-hydroxy-pravastatin-tetranor-CoA [mitochondria]. beta oxidation of 3-S-hydroxy-pravastatin-CoA to tatranor-CoA derivative in hepatocytes, mitochondria (No2), encoded by HADHA.
- 1.8769e-05 prot_P55084 [extracellular] + pmet_3HPVSTETCOAhcm [mitochondria] => 2 acetyl-CoA [mitochondria] + 2 FADH2 [mitochondria] + 2 H+ [mitochondria] + 2 NADH [mitochondria] + O2 [mitochondria] + 3'-S-hydroxy-pravastatin-tetranor-CoA [mitochondria]. beta oxidation of 3-S-hydroxy-pravastatin-CoA to tatranor-CoA derivative in hepatocytes, mitochondria (No3), encoded by HADHB.
- 2 CoA + 2 H2O + 2 NAD+ + O2 + 3'-S-hydroxy-pravastatin-CoA => pmet_3HPVSTETCOAhcx in the peroxisome. beta oxidation of 3-S-hydroxy-pravastatin-CoA to tetranor-CoA in hepatocytes, peroxisomes (arm), encoded by ACAA1 or EHHADH or HSD17B4 or ACOX1.
- 1.8769e-05 prot_P09110 [extracellular] + pmet_3HPVSTETCOAhcx [peroxisome] => 2 acetyl-CoA [peroxisome] + 2 H+ [peroxisome] + 2 H2O2 [peroxisome] + 2 NADH [peroxisome] + 3'-S-hydroxy-pravastatin-tetranor-CoA [peroxisome]. beta oxidation of 3-S-hydroxy-pravastatin-CoA to tetranor-CoA in hepatocytes, peroxisomes (No1), encoded by ACAA1.
- 3.0575e-07 prot_Q08426 [extracellular] + pmet_3HPVSTETCOAhcx [peroxisome] => 2 acetyl-CoA [peroxisome] + 2 H+ [peroxisome] + 2 H2O2 [peroxisome] + 2 NADH [peroxisome] + 3'-S-hydroxy-pravastatin-tetranor-CoA [peroxisome]. beta oxidation of 3-S-hydroxy-pravastatin-CoA to tetranor-CoA in hepatocytes, peroxisomes (No2), encoded by EHHADH.
- 1.4172e-06 prot_P51659 [extracellular] + pmet_3HPVSTETCOAhcx [peroxisome] => 2 acetyl-CoA [peroxisome] + 2 H+ [peroxisome] + 2 H2O2 [peroxisome] + 2 NADH [peroxisome] + 3'-S-hydroxy-pravastatin-tetranor-CoA [peroxisome]. beta oxidation of 3-S-hydroxy-pravastatin-CoA to tetranor-CoA in hepatocytes, peroxisomes (No3), encoded by HSD17B4.
- 12.8601 prot_Q15067 [extracellular] + pmet_3HPVSTETCOAhcx [peroxisome] => 2 acetyl-CoA [peroxisome] + 2 H+ [peroxisome] + 2 H2O2 [peroxisome] + 2 NADH [peroxisome] + 3'-S-hydroxy-pravastatin-tetranor-CoA [peroxisome]. beta oxidation of 3-S-hydroxy-pravastatin-CoA to tetranor-CoA in hepatocytes, peroxisomes (No4), encoded by ACOX1.
- HCO3- [extracellular] + 3'-S-hydroxy-pravastatin [cytosol] => HCO3- [cytosol] + 3'-S-hydroxy-pravastatin [extracellular]. uptake of 3-hydroxy pravastatin by hepatocytes (reversible), encoded by SLCO1B1 or SLCO2B1.
- HCO3- [cytosol] + 3-alpha-iso-pravastatin [extracellular] => HCO3- [extracellular] + 3-alpha-iso-pravastatin [cytosol]. uptake of 3-alpha-iso-pravastatin by hepatocytes, encoded by SLCO1B1 or SLCO2B1.
- ATP [cytosol] + H2O [cytosol] + 3-alpha-iso-pravastatin [cytosol] => ADP [cytosol] + H+ [cytosol] + Pi [cytosol] + 3-alpha-iso-pravastatin [extracellular]. efflux of 3-alpha-iso-pravastatin into bile, encoded by ABCC2 or ABCB11 or ABCG2.
- HCO3- [extracellular] + 3-alpha-iso-pravastatin [cytosol] => HCO3- [cytosol] + 3-alpha-iso-pravastatin [extracellular]. uptake of 3-alpha-iso-pravastatin by hepatocytes (reversible), encoded by SLCO1B1 or SLCO2B1.
- HCO3- [cytosol] + 4-hydroxy-atorvastatin-acid / para-hydroxy-atorvastatin acid [extracellular] => HCO3- [extracellular] + 4-hydroxy-atorvastatin-acid / para-hydroxy-atorvastatin acid [cytosol]. uptake of 4-hydroxy-atorvastatin-acid into hepatocytes, encoded by SLCO1B1 or SLCO2B1.
- HCO3- [extracellular] + 4-hydroxy-atorvastatin-acid / para-hydroxy-atorvastatin acid [cytosol] => HCO3- [cytosol] + 4-hydroxy-atorvastatin-acid / para-hydroxy-atorvastatin acid [extracellular]. uptake of 4-hydroxy-atorvastatin-acid into hepatocytes (reversible), encoded by SLCO1B1 or SLCO2B1.
- HCO3- [cytosol] + 4-hydroxy-atorvastatin-lactone / para-hydroxy-atorvastatin lactone [extracellular] => HCO3- [extracellular] + 4-hydroxy-atorvastatin-lactone / para-hydroxy-atorvastatin lactone [cytosol]. uptake of 4-hydroxy-atorvastatin-lactone into hepatocytes, encoded by SLCO1B1 or SLCO2B1.
- HCO3- [extracellular] + 4-hydroxy-atorvastatin-lactone / para-hydroxy-atorvastatin lactone [cytosol] => HCO3- [cytosol] + 4-hydroxy-atorvastatin-lactone / para-hydroxy-atorvastatin lactone [extracellular]. uptake of 4-hydroxy-atorvastatin-lactone into hepatocytes (reversible), encoded by SLCO1B1 or SLCO2B1.
- HCO3- [cytosol] + 6-epipravastatin [extracellular] => HCO3- [extracellular] + 6-epipravastatin [cytosol]. uptake of 6-epi-pravastatin by hepatocytes, encoded by SLCO1B1 or SLCO2B1.
- ATP [cytosol] + H2O [cytosol] + 6-epipravastatin [cytosol] => ADP [cytosol] + H+ [cytosol] + Pi [cytosol] + 6-epipravastatin [extracellular]. efflux of 6-epipravastatin into bile, encoded by ABCC2 or ABCB11 or ABCG2.
- HCO3- [extracellular] + 6-epipravastatin [cytosol] => HCO3- [cytosol] + 6-epipravastatin [extracellular]. uptake of 6-epi-pravastatin by hepatocytes (reversible), encoded by SLCO1B1 or SLCO2B1.
- HCO3- [cytosol] + atorvastatin-acid [extracellular] => HCO3- [extracellular] + atorvastatin-acid [cytosol]. uptake of atorvastatin by enterocytes, encoded by SLCO2B1.
- atorvastatin-acid [cytosol] => atorvastatin-acid [endoplasmic reticulum]. ATVACIDitr, no gene assigned.
- atorvastatin-acid [endoplasmic reticulum] => atorvastatin-acid [cytosol]. ATVACIDitr (reversible), no gene assigned.
- H+ [cytosol] + atorvastatin-acid [cytosol] => H+ [extracellular] + atorvastatin-acid [extracellular]. uptake of atorvastatin by enterocytes by MCT1 (reversible), encoded by SLC16A1.
- H+ [extracellular] + atorvastatin-acid [extracellular] => H+ [cytosol] + atorvastatin-acid [cytosol]. uptake of atorvastatin by enterocytes by MCT1, encoded by SLC16A1.
- HCO3- [extracellular] + atorvastatin-acid [cytosol] => HCO3- [cytosol] + atorvastatin-acid [extracellular]. uptake of atorvastatin by enterocytes (reversible), encoded by SLCO2B1.
- HCO3- [cytosol] + atorvastatin-lactone [extracellular] => HCO3- [extracellular] + atorvastatin-lactone [cytosol]. uptake of atorvastatin-lactone into hepatocytes, encoded by SLCO1B1 or SLCO2B1.
- HCO3- [extracellular] + atorvastatin-lactone [cytosol] => HCO3- [cytosol] + atorvastatin-lactone [extracellular]. uptake of atorvastatin-lactone into hepatocytes (reversible), encoded by SLCO1B1 or SLCO2B1.
- HCO3- [cytosol] + cerivastatin [extracellular] => HCO3- [extracellular] + cerivastatin [cytosol]. cerivastatin uptake by hepatocytes, encoded by SLCO1B1.
- cerivastatin [cytosol] => cerivastatin [endoplasmic reticulum]. CRVSitr, no gene assigned.
- cerivastatin [endoplasmic reticulum] => cerivastatin [cytosol]. CRVSitr (reversible), no gene assigned.
- HCO3- [extracellular] + cerivastatin [cytosol] => HCO3- [cytosol] + cerivastatin [extracellular]. cerivastatin uptake by hepatocytes (reversible), encoded by SLCO1B1.
- HCO3- [cytosol] + fluvastatin [extracellular] => HCO3- [extracellular] + fluvastatin [cytosol]. uptake of fluvastatin by enterocytes, encoded by SLCO2B1.
- fluvastatin [cytosol] => fluvastatin [peroxisome]. FVSitx, no gene assigned.
- fluvastatin [peroxisome] => fluvastatin [cytosol]. FVSitx (reversible), no gene assigned.
- ATP + CoA + fluvastatin => AMP + PPi + fluvastatin-CoA form in the cytosol. FVSCOAhc, no gene assigned.
- fluvastatin-CoA form [cytosol] => fluvastatin-CoA form [peroxisome]. FVSCOAitx, no gene assigned.
- fluvastatin-CoA form [peroxisome] => fluvastatin-CoA form [cytosol]. FVSCOAitx (reversible), no gene assigned.
- 4 CoA + 4 NAD+ + NADPH + 2 O2 + fluvastatin-CoA form => pmet_PROFVSCOAhc in the peroxisome. beta oxidation (4 cycles) & CYP oxidation of fluvastatin-CoA to des-isoproylpropionic-acid-fluvastatin-CoA in hepatocytes (arm), encoded by ACAA1 or EHHADH or HSD17B4 or CYP2C9 or ACOX1.
- 1.8769e-05 prot_P09110 [extracellular] + pmet_PROFVSCOAhc [peroxisome] => 4 acetyl-CoA [peroxisome] + 4 H+ [peroxisome] + 2 H2O [peroxisome] + 2 H2O2 [peroxisome] + 4 NADH [peroxisome] + NADP+ [peroxisome] + des-isoproylpropionic-acid-fluvastatin-CoA [peroxisome]. beta oxidation (4 cycles) & CYP oxidation of fluvastatin-CoA to des-isoproylpropionic-acid-fluvastatin-CoA in hepatocytes (No1), encoded by ACAA1.
- 6.1151e-07 prot_Q08426 [extracellular] + pmet_PROFVSCOAhc [peroxisome] => 4 acetyl-CoA [peroxisome] + 4 H+ [peroxisome] + 2 H2O [peroxisome] + 2 H2O2 [peroxisome] + 4 NADH [peroxisome] + NADP+ [peroxisome] + des-isoproylpropionic-acid-fluvastatin-CoA [peroxisome]. beta oxidation (4 cycles) & CYP oxidation of fluvastatin-CoA to des-isoproylpropionic-acid-fluvastatin-CoA in hepatocytes (No2), encoded by EHHADH.
- 1.4172e-06 prot_P51659 [extracellular] + pmet_PROFVSCOAhc [peroxisome] => 4 acetyl-CoA [peroxisome] + 4 H+ [peroxisome] + 2 H2O [peroxisome] + 2 H2O2 [peroxisome] + 4 NADH [peroxisome] + NADP+ [peroxisome] + des-isoproylpropionic-acid-fluvastatin-CoA [peroxisome]. beta oxidation (4 cycles) & CYP oxidation of fluvastatin-CoA to des-isoproylpropionic-acid-fluvastatin-CoA in hepatocytes (No3), encoded by HSD17B4.
- 1.177e-05 prot_P11712 [extracellular] + pmet_PROFVSCOAhc [peroxisome] => 4 acetyl-CoA [peroxisome] + 4 H+ [peroxisome] + 2 H2O [peroxisome] + 2 H2O2 [peroxisome] + 4 NADH [peroxisome] + NADP+ [peroxisome] + des-isoproylpropionic-acid-fluvastatin-CoA [peroxisome]. beta oxidation (4 cycles) & CYP oxidation of fluvastatin-CoA to des-isoproylpropionic-acid-fluvastatin-CoA in hepatocytes (No4), encoded by CYP2C9.
- 12.8601 prot_Q15067 [extracellular] + pmet_PROFVSCOAhc [peroxisome] => 4 acetyl-CoA [peroxisome] + 4 H+ [peroxisome] + 2 H2O [peroxisome] + 2 H2O2 [peroxisome] + 4 NADH [peroxisome] + NADP+ [peroxisome] + des-isoproylpropionic-acid-fluvastatin-CoA [peroxisome]. beta oxidation (4 cycles) & CYP oxidation of fluvastatin-CoA to des-isoproylpropionic-acid-fluvastatin-CoA in hepatocytes (No5), encoded by ACOX1.
- fluvastatin [cytosol] => fluvastatin [endoplasmic reticulum]. FVSitr, no gene assigned.
- fluvastatin [endoplasmic reticulum] => fluvastatin [cytosol]. FVSitr (reversible), no gene assigned.
- HCO3- [extracellular] + fluvastatin [cytosol] => HCO3- [cytosol] + fluvastatin [extracellular]. uptake of fluvastatin by enterocytes (reversible), encoded by SLCO2B1.
- HCO3- [cytosol] + pitavastatin [extracellular] => HCO3- [extracellular] + pitavastatin [cytosol]. uptake of pitavastatin by enterocytes, encoded by SLCO1A2 or SLCO2B1.
- HCO3- [extracellular] + pitavastatin [cytosol] => HCO3- [cytosol] + pitavastatin [extracellular]. uptake of pitavastatin by enterocytes (reversible), encoded by SLCO1A2 or SLCO2B1.
- HCO3- [cytosol] + pravastatin [extracellular] => HCO3- [extracellular] + pravastatin [cytosol]. uptake of pravastatin by enterocytes, encoded by SLCO2B1.
- HCO3- [extracellular] + pravastatin [cytosol] => HCO3- [cytosol] + pravastatin [extracellular]. uptake of pravastatin by enterocytes (reversible), encoded by SLCO2B1.
- HCO3- [cytosol] + rosuvastatin [extracellular] => HCO3- [extracellular] + rosuvastatin [cytosol]. uptake of rosuvastatin by enterocytes, encoded by SLCO1A2 or SLCO2B1.
- HCO3- [extracellular] + rosuvastatin [cytosol] => HCO3- [cytosol] + rosuvastatin [extracellular]. uptake of rosuvastatin by enterocytes (reversible), encoded by SLCO1A2 or SLCO2B1.
- HCO3- [cytosol] + simvastatin lactone form [extracellular] => HCO3- [extracellular] + simvastatin lactone form [cytosol]. uptake of simvastatin by hepatocytes, encoded by SLCO1B1.
- HCO3- [extracellular] + simvastatin lactone form [cytosol] => HCO3- [cytosol] + simvastatin lactone form [extracellular]. uptake of simvastatin by hepatocytes (reversible), encoded by SLCO1B1.
- simvastatin lactone form [cytosol] => simvastatin lactone form [endoplasmic reticulum]. SMVitr, no gene assigned.
- simvastatin lactone form [endoplasmic reticulum] => simvastatin lactone form [cytosol]. SMVitr (reversible), no gene assigned.
- ATP [cytosol] + H2O [cytosol] + simvastatin lactone form [cytosol] + 9.4162e-05 prot_P08183 [extracellular] => ADP [cytosol] + H+ [cytosol] + Pi [cytosol] + simvastatin lactone form [extracellular]. efflux of simvastatin by P-gp from the enterocytes into lumen (No1), encoded by ABCB1.
- H2O [cytosol] + simvastatin lactone form [cytosol] + 2.2011e-08 prot_Q15166 [extracellular] => H+ [cytosol] + simvastatin dihydroxy acid form [cytosol]. conversion of simvastatin pro-drug to active form (No1), encoded by PON3.
- ATP [cytosol] + H2O [cytosol] + simvastatin dihydroxy acid form [cytosol] + 9.4162e-05 prot_P08183 [extracellular] => ADP [cytosol] + H+ [cytosol] + Pi [cytosol] + simvastatin dihydroxy acid form [extracellular]. efflux of simvastatin dihydroxy acid form into bile (No1), encoded by ABCB1.
- H+ + NADPH + O2 + simvastatin lactone form => pmet_35DSMVhep in the endoplasmic reticulum. formation of 3,5-dihydrodoil simvastatin (arm), encoded by CYP2D6 or CYP3A5 or CYP2C8 or CYP3A4.
- 2.1786e-05 prot_P10635 [extracellular] + pmet_35DSMVhep [endoplasmic reticulum] => H2O [endoplasmic reticulum] + NADP+ [endoplasmic reticulum] + 3',5'-dihydrodiol-simvastatin-lactone form [endoplasmic reticulum]. formation of 3,5-dihydrodoil simvastatin (No1), encoded by CYP2D6.
- 2.1786e-05 prot_P20815 [extracellular] + pmet_35DSMVhep [endoplasmic reticulum] => H2O [endoplasmic reticulum] + NADP+ [endoplasmic reticulum] + 3',5'-dihydrodiol-simvastatin-lactone form [endoplasmic reticulum]. formation of 3,5-dihydrodoil simvastatin (No2), encoded by CYP3A5.
- 2.1786e-05 prot_P10632 [extracellular] + pmet_35DSMVhep [endoplasmic reticulum] => H2O [endoplasmic reticulum] + NADP+ [endoplasmic reticulum] + 3',5'-dihydrodiol-simvastatin-lactone form [endoplasmic reticulum]. formation of 3,5-dihydrodoil simvastatin (No3), encoded by CYP2C8.
- 2.1786e-05 prot_P08684 [extracellular] + pmet_35DSMVhep [endoplasmic reticulum] => H2O [endoplasmic reticulum] + NADP+ [endoplasmic reticulum] + 3',5'-dihydrodiol-simvastatin-lactone form [endoplasmic reticulum]. formation of 3,5-dihydrodoil simvastatin (No4), encoded by CYP3A4.
- H+ + NADPH + O2 + simvastatin lactone form => pmet_6HSMVhep in the endoplasmic reticulum. oxidation of simvastatin to 6-beta-hydroxy simvastatin (arm), encoded by CYP2D6 or CYP3A5 or CYP2C8 or CYP3A4.
- 2.1786e-05 prot_P10635 [extracellular] + pmet_6HSMVhep [endoplasmic reticulum] => H2O [endoplasmic reticulum] + NADP+ [endoplasmic reticulum] + 6'-beta-hydroxy simvastatin lactone [endoplasmic reticulum]. oxidation of simvastatin to 6-beta-hydroxy simvastatin (No1), encoded by CYP2D6.
- 6'-beta-hydroxy simvastatin lactone [endoplasmic reticulum] => 6'-beta-hydroxy simvastatin lactone [cytosol]. 6HSMVitr, no gene assigned.
- 6'-beta-hydroxy simvastatin lactone [cytosol] => 6'-beta-hydroxy simvastatin lactone [endoplasmic reticulum]. 6HSMVitr (reversible), no gene assigned.
- 6'-beta-hydroxy simvastatin lactone => pmet_3HSMVhep in the endoplasmic reticulum. acid catalyzed rearrangement of 6-beta-hydroxy-simvastatin to 3-hydroxy simvastatin (arm), encoded by CYP2D6 or CYP3A5 or CYP2C8 or CYP3A4.
- 2.2694e-06 prot_P10635 [extracellular] + pmet_3HSMVhep [endoplasmic reticulum] => 3'-hydroxy-simvastatin-lactone form [endoplasmic reticulum]. acid catalyzed rearrangement of 6-beta-hydroxy-simvastatin to 3-hydroxy simvastatin (No1), encoded by CYP2D6.
- 3'-hydroxy-simvastatin-lactone form [endoplasmic reticulum] => 3'-hydroxy-simvastatin-lactone form [cytosol]. 3HSMVitr, no gene assigned.
- 3'-hydroxy-simvastatin-lactone form [cytosol] => 3'-hydroxy-simvastatin-lactone form [endoplasmic reticulum]. 3HSMVitr (reversible), no gene assigned.
- H2O [cytosol] + 3'-hydroxy-simvastatin-lactone form [cytosol] + 2.2011e-08 prot_Q15166 [extracellular] => H+ [cytosol] + 3'-hydroxy-simvastatin-acid form [cytosol]. conversion of 3-hydroxy simvastatin lactone to acid form (No1), encoded by PON3.
- 2.2694e-06 prot_P20815 [extracellular] + pmet_3HSMVhep [endoplasmic reticulum] => 3'-hydroxy-simvastatin-lactone form [endoplasmic reticulum]. acid catalyzed rearrangement of 6-beta-hydroxy-simvastatin to 3-hydroxy simvastatin (No2), encoded by CYP3A5.
- 2.2694e-06 prot_P10632 [extracellular] + pmet_3HSMVhep [endoplasmic reticulum] => 3'-hydroxy-simvastatin-lactone form [endoplasmic reticulum]. acid catalyzed rearrangement of 6-beta-hydroxy-simvastatin to 3-hydroxy simvastatin (No3), encoded by CYP2C8.
- 6.5669e-06 prot_P08684 [extracellular] + pmet_3HSMVhep [endoplasmic reticulum] => 3'-hydroxy-simvastatin-lactone form [endoplasmic reticulum]. acid catalyzed rearrangement of 6-beta-hydroxy-simvastatin to 3-hydroxy simvastatin (No4), encoded by CYP3A4.
- H2O [cytosol] + 6'-beta-hydroxy simvastatin lactone [cytosol] + 2.2011e-08 prot_Q15166 [extracellular] => H+ [cytosol] + 6'-beta-hydroxy simvastatin acid [cytosol]. conversion of 6-beta-hydroxy simvastatin lactone to acid form (No1), encoded by PON3.
- 2.1786e-05 prot_P20815 [extracellular] + pmet_6HSMVhep [endoplasmic reticulum] => H2O [endoplasmic reticulum] + NADP+ [endoplasmic reticulum] + 6'-beta-hydroxy simvastatin lactone [endoplasmic reticulum]. oxidation of simvastatin to 6-beta-hydroxy simvastatin (No2), encoded by CYP3A5.
- 2.1786e-05 prot_P10632 [extracellular] + pmet_6HSMVhep [endoplasmic reticulum] => H2O [endoplasmic reticulum] + NADP+ [endoplasmic reticulum] + 6'-beta-hydroxy simvastatin lactone [endoplasmic reticulum]. oxidation of simvastatin to 6-beta-hydroxy simvastatin (No3), encoded by CYP2C8.
- 2.1786e-05 prot_P08684 [extracellular] + pmet_6HSMVhep [endoplasmic reticulum] => H2O [endoplasmic reticulum] + NADP+ [endoplasmic reticulum] + 6'-beta-hydroxy simvastatin lactone [endoplasmic reticulum]. oxidation of simvastatin to 6-beta-hydroxy simvastatin (No4), encoded by CYP3A4.
- H+ + NADPH + O2 + simvastatin lactone form => pmet_6MSMVhep in the endoplasmic reticulum. oxidation of simvastatin to 6-exomethylene lactone form (arm), encoded by CYP2D6 or CYP3A5 or CYP2C8 or CYP3A4.
- 2.1786e-05 prot_P10635 [extracellular] + pmet_6MSMVhep [endoplasmic reticulum] => 2 H2O [endoplasmic reticulum] + NADP+ [endoplasmic reticulum] + 6'-exomethylene-simvastatin-lactone form [endoplasmic reticulum]. oxidation of simvastatin to 6-exomethylene lactone form (No1), encoded by CYP2D6.
- NADPH + 2 O2 + 6'-exomethylene-simvastatin-lactone form => pmet_6CSMVhep in the endoplasmic reticulum. oxidation of 6-exomethylene simvastatin to 6-beta-hydroxy carboxy simvastatin lactone form (arm), encoded by CYP2D6 or CYP3A5 or CYP2C8 or CYP3A4.
- 2.1786e-05 prot_P10635 [extracellular] + pmet_6CSMVhep [endoplasmic reticulum] => H2O2 [endoplasmic reticulum] + NADP+ [endoplasmic reticulum] + 6'-beta-carboxy-simvastatin-lactone form [endoplasmic reticulum]. oxidation of 6-exomethylene simvastatin to 6-beta-hydroxy carboxy simvastatin lactone form (No1), encoded by CYP2D6.
- 6'-beta-carboxy-simvastatin-lactone form [endoplasmic reticulum] => 6'-beta-carboxy-simvastatin-lactone form [cytosol]. 6CSMVitr (reversible), no gene assigned.
- 6'-beta-carboxy-simvastatin-lactone form [cytosol] => 6'-beta-carboxy-simvastatin-lactone form [endoplasmic reticulum]. 6CSMVitr, no gene assigned.
- H2O [cytosol] + 6'-beta-carboxy-simvastatin-lactone form [cytosol] + 2.2011e-08 prot_Q15166 [extracellular] => H+ [cytosol] + 6'-beta-carboxy-simvastatin-acid form [cytosol]. conversion of 6-beta-carboxy simvastatin lactone to acid form (No1), encoded by PON3.
- 2.1786e-05 prot_P20815 [extracellular] + pmet_6CSMVhep [endoplasmic reticulum] => H2O2 [endoplasmic reticulum] + NADP+ [endoplasmic reticulum] + 6'-beta-carboxy-simvastatin-lactone form [endoplasmic reticulum]. oxidation of 6-exomethylene simvastatin to 6-beta-hydroxy carboxy simvastatin lactone form (No2), encoded by CYP3A5.
- 2.1786e-05 prot_P10632 [extracellular] + pmet_6CSMVhep [endoplasmic reticulum] => H2O2 [endoplasmic reticulum] + NADP+ [endoplasmic reticulum] + 6'-beta-carboxy-simvastatin-lactone form [endoplasmic reticulum]. oxidation of 6-exomethylene simvastatin to 6-beta-hydroxy carboxy simvastatin lactone form (No3), encoded by CYP2C8.
- 2.1786e-05 prot_P08684 [extracellular] + pmet_6CSMVhep [endoplasmic reticulum] => H2O2 [endoplasmic reticulum] + NADP+ [endoplasmic reticulum] + 6'-beta-carboxy-simvastatin-lactone form [endoplasmic reticulum]. oxidation of 6-exomethylene simvastatin to 6-beta-hydroxy carboxy simvastatin lactone form (No4), encoded by CYP3A4.
- H+ + H2O + NADPH + O2 + 6'-exomethylene-simvastatin-lactone form => pmet_6HMSMVhep in the endoplasmic reticulum. oxidation of 6-exomethylene simvastatin to 6-beta-hydroxy methyl simvastatin (arm), encoded by CYP2D6 or CYP3A5 or CYP2C8 or CYP3A4.
- 2.1786e-05 prot_P10635 [extracellular] + pmet_6HMSMVhep [endoplasmic reticulum] => H2O2 [endoplasmic reticulum] + NADP+ [endoplasmic reticulum] + 6'-beta-hydroxy-methyl-simvastatin-lactone form [endoplasmic reticulum]. oxidation of 6-exomethylene simvastatin to 6-beta-hydroxy methyl simvastatin (No1), encoded by CYP2D6.
- 6'-beta-hydroxy-methyl-simvastatin-lactone form [endoplasmic reticulum] => 6'-beta-hydroxy-methyl-simvastatin-lactone form [cytosol]. 6HMSMVitr (reversible), no gene assigned.
- 6'-beta-hydroxy-methyl-simvastatin-lactone form [cytosol] => 6'-beta-hydroxy-methyl-simvastatin-lactone form [endoplasmic reticulum]. 6HMSMVitr, no gene assigned.
- H2O [cytosol] + 6'-beta-hydroxy-methyl-simvastatin-lactone form [cytosol] + 2.2011e-08 prot_Q15166 [extracellular] => H+ [cytosol] + 6'-beta-hydroxy-methyl-simvastatin-acid form [cytosol]. conversion of 6-beta-hydroxy-methyl simvastatin lactone to acid form (No1), encoded by PON3.
- 2.1786e-05 prot_P20815 [extracellular] + pmet_6HMSMVhep [endoplasmic reticulum] => H2O2 [endoplasmic reticulum] + NADP+ [endoplasmic reticulum] + 6'-beta-hydroxy-methyl-simvastatin-lactone form [endoplasmic reticulum]. oxidation of 6-exomethylene simvastatin to 6-beta-hydroxy methyl simvastatin (No2), encoded by CYP3A5.
- 2.1786e-05 prot_P10632 [extracellular] + pmet_6HMSMVhep [endoplasmic reticulum] => H2O2 [endoplasmic reticulum] + NADP+ [endoplasmic reticulum] + 6'-beta-hydroxy-methyl-simvastatin-lactone form [endoplasmic reticulum]. oxidation of 6-exomethylene simvastatin to 6-beta-hydroxy methyl simvastatin (No3), encoded by CYP2C8.
- 2.1786e-05 prot_P08684 [extracellular] + pmet_6HMSMVhep [endoplasmic reticulum] => H2O2 [endoplasmic reticulum] + NADP+ [endoplasmic reticulum] + 6'-beta-hydroxy-methyl-simvastatin-lactone form [endoplasmic reticulum]. oxidation of 6-exomethylene simvastatin to 6-beta-hydroxy methyl simvastatin (No4), encoded by CYP3A4.
- 2.1786e-05 prot_P20815 [extracellular] + pmet_6MSMVhep [endoplasmic reticulum] => 2 H2O [endoplasmic reticulum] + NADP+ [endoplasmic reticulum] + 6'-exomethylene-simvastatin-lactone form [endoplasmic reticulum]. oxidation of simvastatin to 6-exomethylene lactone form (No2), encoded by CYP3A5.
- 2.1786e-05 prot_P10632 [extracellular] + pmet_6MSMVhep [endoplasmic reticulum] => 2 H2O [endoplasmic reticulum] + NADP+ [endoplasmic reticulum] + 6'-exomethylene-simvastatin-lactone form [endoplasmic reticulum]. oxidation of simvastatin to 6-exomethylene lactone form (No3), encoded by CYP2C8.
- 2.1786e-05 prot_P08684 [extracellular] + pmet_6MSMVhep [endoplasmic reticulum] => 2 H2O [endoplasmic reticulum] + NADP+ [endoplasmic reticulum] + 6'-exomethylene-simvastatin-lactone form [endoplasmic reticulum]. oxidation of simvastatin to 6-exomethylene lactone form (No4), encoded by CYP3A4.
- ATP [cytosol] + H2O [cytosol] + rosuvastatin [cytosol] => ADP [cytosol] + H+ [cytosol] + Pi [cytosol] + rosuvastatin [extracellular]. efflux of rosuvastatin by BCRP from the enterocytes into lumen, encoded by ABCG2.
- rosuvastatin [cytosol] => rosuvastatin [endoplasmic reticulum]. RSVitr, no gene assigned.
- 2 UDP-glucuronate + rosuvastatin => 2 UDP + rosuvastatin-glucuronide in the endoplasmic reticulum. glucuronidation of rosuvastatin in hepatocytes, no gene assigned.
- rosuvastatin-glucuronide => 2 glucuronate + rosuvastatin-5S-lactone in the endoplasmic reticulum. spontaneous conversion to rosuvastatin-5S-lactone in hepatocytes, no gene assigned.
- rosuvastatin-5S-lactone [endoplasmic reticulum] => rosuvastatin-5S-lactone [cytosol]. RSVLACitr (reversible), no gene assigned.
- ATP [cytosol] + H2O [cytosol] + rosuvastatin-5S-lactone [cytosol] => ADP [cytosol] + H+ [cytosol] + Pi [cytosol] + rosuvastatin-5S-lactone [extracellular]. efflux of rosuvastatin-5S-lactone into bile, encoded by ABCG2.
- rosuvastatin-5S-lactone [cytosol] => rosuvastatin-5S-lactone [endoplasmic reticulum]. RSVLACitr, no gene assigned.
- 2 H2O [cytosol] + rosuvastatin-5S-lactone [cytosol] + 2.2011e-08 prot_Q15166 [extracellular] => 2 H+ [cytosol] + rosuvastatin [cytosol]. conversion of lactone to open acid form of rosuvastatin (No1), encoded by PON3.
- rosuvastatin [endoplasmic reticulum] => rosuvastatin [cytosol]. RSVitr (reversible), no gene assigned.
- H+ + NADPH + O2 + 2 SAH + rosuvastatin => pmet_NDERSVhc in the endoplasmic reticulum. demethylation of rosuvastatin in hepatocytes (arm), encoded by CYP2C9 or CYP2C19.
- 1.177e-05 prot_P11712 [extracellular] + pmet_NDERSVhc [endoplasmic reticulum] => H2O2 [endoplasmic reticulum] + NADP+ [endoplasmic reticulum] + 2 SAM [endoplasmic reticulum] + N-desmethyl-rosuvastatin [endoplasmic reticulum]. demethylation of rosuvastatin in hepatocytes (No1), encoded by CYP2C9.
- N-desmethyl-rosuvastatin [endoplasmic reticulum] => N-desmethyl-rosuvastatin [cytosol]. NDERSVitr (reversible), no gene assigned.
- ATP [cytosol] + H2O [cytosol] + N-desmethyl-rosuvastatin [cytosol] => ADP [cytosol] + H+ [cytosol] + Pi [cytosol] + N-desmethyl-rosuvastatin [extracellular]. efflux of N-desmethyl-rosuvastatin into bile, encoded by ABCG2.
- N-desmethyl-rosuvastatin [cytosol] => N-desmethyl-rosuvastatin [endoplasmic reticulum]. NDERSVitr, no gene assigned.
- 1.177e-05 prot_P33261 [extracellular] + pmet_NDERSVhc [endoplasmic reticulum] => H2O2 [endoplasmic reticulum] + NADP+ [endoplasmic reticulum] + 2 SAM [endoplasmic reticulum] + N-desmethyl-rosuvastatin [endoplasmic reticulum]. demethylation of rosuvastatin in hepatocytes (No2), encoded by CYP2C19.
- pravastatin => 3-alpha-iso-pravastatin in the cytosol. isomerization of pravastatin to 3-alpha-iso-pravastatin in hepatocytes, no gene assigned.
- 3-alpha-iso-pravastatin [cytosol] => 3-alpha-iso-pravastatin [endoplasmic reticulum]. 3ISPVSitr (reversible), no gene assigned.
- 3-alpha-iso-pravastatin [endoplasmic reticulum] => 3-alpha-iso-pravastatin [cytosol]. 3ISPVSitr, no gene assigned.
- H+ [endoplasmic reticulum] + NADPH [endoplasmic reticulum] + O2 [endoplasmic reticulum] + 3-alpha-iso-pravastatin [endoplasmic reticulum] + 2.1786e-05 prot_P08684 [extracellular] => H2O [endoplasmic reticulum] + NADP+ [endoplasmic reticulum] + 5,6-epoxy-3-alpha-iso-pravastatin [endoplasmic reticulum]. oxidation of 3-alpha-iso-pravastatin to 5,6-epoxy-3-alpha-iso-pravastatin in hepatocytes (No1), encoded by CYP3A4.
- H+ [endoplasmic reticulum] + NADPH [endoplasmic reticulum] + O2 [endoplasmic reticulum] + 3-alpha-iso-pravastatin [endoplasmic reticulum] + 2.1786e-05 prot_P08684 [extracellular] => H2O [endoplasmic reticulum] + NADP+ [endoplasmic reticulum] + 7-hydroxy-3-alpha-iso-pravastatin [endoplasmic reticulum]. oxidation of 3-alpha-iso-pravastatin to 7-hydroxy-3-alpha-iso-pravastatin in hepatocytes (No1), encoded by CYP3A4.
- 7-hydroxy-3-alpha-iso-pravastatin [endoplasmic reticulum] => 7-hydroxy-3-alpha-iso-pravastatin [cytosol]. 7HPVSitr, no gene assigned.
- ATP [cytosol] + H2O [cytosol] + 7-hydroxy-3-alpha-iso-pravastatin [cytosol] => ADP [cytosol] + H+ [cytosol] + Pi [cytosol] + 7-hydroxy-3-alpha-iso-pravastatin [extracellular]. efflux of 7-hydroxy-3-alpha-iso-pravastatin into bile, encoded by ABCC2 or ABCB11 or ABCG2.

Subsystem: Drug metabolism